Microbial metabolism in diverse environments - Aggregatibacter actinomycetemcomitans HK1651
KEGG pathway aah01120
Organism: Aggregatibacter actinomycetemcomitans HK1651 (Prokaryotes > Bacteria > other Gammaproteobacteria > Aggregatibacter)
Genes are placed on KEGG's reference pathway by orthology. The organism may not use every step.
Class: Pathway map

Pentose phosphate pathway (Pentose phosphate cycle) (module M00004, complete in this genome):
1. beta-D-Glucose 6-phosphate <=> D-Glucono-1,5-lactone 6-phosphate. beta-D-Glucose 6-phosphate + NADP+ <=> D-Glucono-1,5-lactone 6-phosphate + NADPH + H+ (R02736, EC 1.1.1.363, 1.1.1.49). Catalysed by glucose-6-phosphate 1-dehydrogenase: CF65_01167. Alternatively: beta-D-Glucose 6-phosphate + NAD+ <=> D-Glucono-1,5-lactone 6-phosphate + NADH + H+ (R10907, EC 1.1.1.363). Catalysed by glucose-6-phosphate 1-dehydrogenase: CF65_01167.
2. D-Glucono-1,5-lactone 6-phosphate <=> 6-Phospho-D-gluconate. D-Glucono-1,5-lactone 6-phosphate + H2O <=> 6-Phospho-D-gluconate (R02035, EC 3.1.1.31). Catalysed by 6-phosphogluconolactonase: CF65_01168.
3. 6-Phospho-D-gluconate <=> D-Ribulose 5-phosphate. 6-Phospho-D-gluconate + NADP+ <=> D-Ribulose 5-phosphate + CO2 + NADPH + H+ (R01528, EC 1.1.1.44). Catalysed by 6-phosphogluconate dehydrogenase: CF65_01175. Alternatively: 6-Phospho-D-gluconate + NAD+ <=> D-Ribulose 5-phosphate + CO2 + NADH + H+ (R10221, EC 1.1.1.343). Catalysed by 6-phosphogluconate dehydrogenase: CF65_01175.
4. D-Ribulose 5-phosphate <=> D-Xylulose 5-phosphate (R01529, EC 5.1.3.1). Catalysed by ribulose-phosphate 3-epimerase: CF65_01419.
5. From the product of step 3: D-Ribulose 5-phosphate <=> D-Ribose 5-phosphate. D-Ribose 5-phosphate <=> D-Ribulose 5-phosphate (R01056, EC 5.3.1.6). Catalysed by ribose 5-phosphate isomerase A: CF65_02374.
6. D-Ribose 5-phosphate + D-Xylulose 5-phosphate <=> Sedoheptulose 7-phosphate + D-Glyceraldehyde 3-phosphate. Sedoheptulose 7-phosphate + D-Glyceraldehyde 3-phosphate <=> D-Ribose 5-phosphate + D-Xylulose 5-phosphate (R01641, EC 2.2.1.1). Catalysed by transketolase: CF65_01563, CF65_02563, CF65_02565.
7. Sedoheptulose 7-phosphate + D-Glyceraldehyde 3-phosphate <=> D-Erythrose 4-phosphate + D-Fructose 6-phosphate (R08575, EC 2.2.1.2). Catalysed by transaldolase: CF65_01564.
8. D-Erythrose 4-phosphate + D-Xylulose 5-phosphate <=> D-Fructose 6-phosphate + D-Glyceraldehyde 3-phosphate. D-Fructose 6-phosphate + D-Glyceraldehyde 3-phosphate <=> D-Erythrose 4-phosphate + D-Xylulose 5-phosphate (R01067, EC 2.2.1.1). Catalysed by transketolase: CF65_01563, CF65_02563, CF65_02565.
9. D-Fructose 6-phosphate <=> alpha-D-Glucose 6-phosphate. alpha-D-Glucose 6-phosphate <=> D-Fructose 6-phosphate (R13199, EC 5.3.1.9). Catalysed by glucose-6-phosphate isomerase: CF65_01624.
10. alpha-D-Glucose 6-phosphate <=> beta-D-Glucose 6-phosphate (R02739, EC 5.1.3.15, 5.3.1.9). Catalysed by glucose-6-phosphate 1-epimerase: CF65_02602; glucose-6-phosphate isomerase: CF65_01624.

Ascorbate degradation, ascorbate => D-xylulose-5P (module M00550, complete in this genome):
1. Ascorbate <=> L-Ascorbate 6-phosphate. Protein N(pi)-phospho-L-histidine + Ascorbate <=> Protein histidine + L-Ascorbate 6-phosphate (R07671, EC 2.7.1.194). Catalysed by ascorbate PTS system EIIA or EIIAB component: CF65_01694; ascorbate PTS system EIIB component: CF65_01695, CF65_02568; ascorbate PTS system EIIC component: CF65_02566.
2. L-Ascorbate 6-phosphate <=> 3-Dehydro-L-gulonate 6-phosphate. L-Ascorbate 6-phosphate + H2O <=> 3-Dehydro-L-gulonate 6-phosphate (R07677, EC 3.1.1.-). Catalysed by L-ascorbate 6-phosphate lactonase: CF65_01696.
3. 3-Dehydro-L-gulonate 6-phosphate <=> L-Xylulose 5-phosphate. 3-Dehydro-L-gulonate 6-phosphate + H+ <=> L-Xylulose 5-phosphate + CO2 (R07125, EC 4.1.1.85). Catalysed by 3-dehydro-L-gulonate-6-phosphate decarboxylase: CF65_01692.
4. L-Xylulose 5-phosphate <=> L-Ribulose 5-phosphate. L-Ribulose 5-phosphate <=> L-Xylulose 5-phosphate (R03244, EC 5.1.3.22). Catalysed by L-ribulose-5-phosphate 3-epimerase: CF65_01700.
5. L-Ribulose 5-phosphate <=> D-Xylulose 5-phosphate (R05850, EC 5.1.3.4). Catalysed by L-ribulose-5-phosphate 4-epimerase: CF65_01703.

Phosphate acetyltransferase-acetate kinase pathway, acetyl-CoA => acetate (module M00579, complete in this genome):
1. Acetyl-CoA <=> Acetyl phosphate. Acetyl-CoA + Orthophosphate <=> CoA + Acetyl phosphate (R00230, EC 2.3.1.8). Catalysed by phosphate acetyltransferase: CF65_01972.
2. Acetyl phosphate <=> Acetate. ATP + Acetate <=> ADP + Acetyl phosphate (R00315, EC 2.7.2.1). Catalysed by acetate kinase: CF65_01973.

Reductive pentose phosphate cycle (Calvin cycle) (module M00165, partly present):
1. CO2 + D-Ribulose 1,5-bisphosphate <=> 3-Phospho-D-glycerate. Reaction R00024. No gene is listed for this step.
2. 3-Phospho-D-glycerate <=> 3-Phospho-D-glyceroyl phosphate. ATP + 3-Phospho-D-glycerate <=> ADP + 3-Phospho-D-glyceroyl phosphate (R01512, EC 2.7.2.3). Catalysed by phosphoglycerate kinase: CF65_01437.
3. 3-Phospho-D-glyceroyl phosphate <=> D-Glyceraldehyde 3-phosphate. D-Glyceraldehyde 3-phosphate + Orthophosphate + NAD+ <=> 3-Phospho-D-glyceroyl phosphate + NADH + H+ (R01061, EC 1.2.1.12). Catalysed by glyceraldehyde 3-phosphate dehydrogenase (phosphorylating): CF65_02309.
4. D-Glyceraldehyde 3-phosphate <=> Glycerone phosphate (R01015, EC 5.3.1.1). Catalysed by triosephosphate isomerase (TIM): CF65_00190.
5. D-Glyceraldehyde 3-phosphate + Glycerone phosphate <=> D-Fructose 1,6-bisphosphate. D-Fructose 1,6-bisphosphate <=> Glycerone phosphate + D-Glyceraldehyde 3-phosphate (R01068, EC 4.1.2.13). Catalysed by fructose-bisphosphate aldolase, class II: CF65_01436.
6. D-Fructose 1,6-bisphosphate <=> D-Fructose 6-phosphate. D-Fructose 1,6-bisphosphate + H2O <=> D-Fructose 6-phosphate + Orthophosphate (R00762, EC 3.1.3.11). Catalysed by fructose-1,6-bisphosphatase II: CF65_01499; fructose-1,6-bisphosphatase I: CF65_02930.
7. D-Fructose 6-phosphate + D-Glyceraldehyde 3-phosphate <=> D-Erythrose 4-phosphate + D-Xylulose 5-phosphate. Reaction R01067 (CF65_01563, CF65_02563, CF65_02565), as in step 8 of module M00004.
8. D-Erythrose 4-phosphate + Glycerone phosphate <=> Sedoheptulose 1,7-bisphosphate. Sedoheptulose 1,7-bisphosphate <=> Glycerone phosphate + D-Erythrose 4-phosphate (R01829, EC 4.1.2.13). Catalysed by fructose-bisphosphate aldolase, class II: CF65_01436.
9. From the product of step 7: D-Erythrose 4-phosphate + D-Fructose 6-phosphate <=> Sedoheptulose 7-phosphate + D-Glyceraldehyde 3-phosphate. Reaction R08575 (CF65_01564), as in step 7 of module M00004.
10. From the product of step 8: Sedoheptulose 1,7-bisphosphate <=> Sedoheptulose 7-phosphate. Reaction R01845. No gene is listed for this step.
11. Sedoheptulose 7-phosphate + D-Glyceraldehyde 3-phosphate <=> D-Ribose 5-phosphate + D-Xylulose 5-phosphate. Reaction R01641 (CF65_01563, CF65_02563, CF65_02565), as in step 6 of module M00004.
12. D-Ribose 5-phosphate <=> D-Ribulose 5-phosphate. Reaction R01056 (CF65_02374), as in step 5 of module M00004.
13. From the product of step 11: D-Xylulose 5-phosphate <=> D-Ribulose 5-phosphate. Reaction R01529 (CF65_01419), as in step 4 of module M00004.
14. D-Ribulose 5-phosphate <=> D-Ribulose 1,5-bisphosphate. Reaction R01523. No gene is listed for this step.

Semi-phosphorylative Entner-Doudoroff pathway, gluconate => glycerate-3P (module M00308, partly present):
1. D-Gluconic acid <=> 2-Dehydro-3-deoxy-D-gluconate. Reaction R01538. No gene is listed for this step.
2. 2-Dehydro-3-deoxy-D-gluconate <=> 2-Dehydro-3-deoxy-6-phospho-D-gluconate. ATP + 2-Dehydro-3-deoxy-D-gluconate <=> ADP + 2-Dehydro-3-deoxy-6-phospho-D-gluconate (R01541, EC 2.7.1.45). Catalysed by 2-dehydro-3-deoxygluconokinase: CF65_02384.
3. 2-Dehydro-3-deoxy-6-phospho-D-gluconate <=> D-Glyceraldehyde 3-phosphate + Pyruvate (R05605, EC 4.1.2.14). Catalysed by 2-dehydro-3-deoxyphosphogluconate aldolase / (4S)-4-hydroxy-2-oxoglutarate aldolase: CF65_02381.
4. D-Glyceraldehyde 3-phosphate <=> 3-Phospho-D-glyceroyl phosphate. Reaction R01061 (CF65_02309), as in step 3 of module M00165.
5. 3-Phospho-D-glyceroyl phosphate <=> 3-Phospho-D-glycerate. Reaction R01512 (CF65_01437), as in step 2 of module M00165.

Further reactions:
Acetyl-CoA <=> Malonyl-CoA. ATP + Acetyl-CoA + HCO3- <=> ADP + Orthophosphate + Malonyl-CoA (R00742, EC 6.4.1.2). Catalysed by acetyl-CoA carboxylase, biotin carboxylase subunit: CF65_00182; acetyl-CoA carboxylase carboxyl transferase subunit alpha: CF65_01893; acetyl-CoA carboxylase carboxyl transferase subunit beta: CF65_02053; acetyl-CoA carboxylase biotin carboxyl carrier protein: CF65_00183.
Succinate <=> Fumarate. Quinone + Succinate <=> Hydroquinone + Fumarate (R02164, EC 1.3.5.1). Catalysed by succinate dehydrogenase flavoprotein subunit: CF65_00804; succinate dehydrogenase iron-sulfur subunit: CF65_00805; succinate dehydrogenase subunit C: CF65_00806; succinate dehydrogenase subunit D: CF65_00807.
Fumarate <=> (S)-Malate. (S)-Malate <=> Fumarate + H2O (R01082, EC 4.2.1.2). Catalysed by fumarate hydratase, class II: CF65_01717.
Acetoacetyl-CoA <=> Acetyl-CoA. 2 Acetyl-CoA <=> CoA + Acetoacetyl-CoA (R00238, EC 2.3.1.9). Catalysed by acetyl-CoA C-acetyltransferase: CF65_00377.
Acetaldehyde <=> Acetyl-CoA. Acetaldehyde + CoA + NAD+ <=> Acetyl-CoA + NADH + H+ (R00228, EC 1.2.1.10). Catalysed by acetaldehyde dehydrogenase / alcohol dehydrogenase: CF65_02784.
Oxaloacetate <=> (S)-Malate. (S)-Malate + NAD+ <=> Oxaloacetate + NADH + H+ (R00342, EC 1.1.1.37). Catalysed by malate dehydrogenase: CF65_01801.
Succinate <=> Succinyl-CoA. ATP + Succinate + CoA <=> ADP + Orthophosphate + Succinyl-CoA (R00405, EC 6.2.1.5). Catalysed by succinyl-CoA synthetase alpha subunit: CF65_02700; succinyl-CoA synthetase beta subunit: CF65_02702.
2-Oxoglutarate <=> L-Glutamate. L-Glutamate + NADP+ + H2O <=> 2-Oxoglutarate + Ammonia + NADPH + H+ (R00248, EC 1.4.1.4). Catalysed by glutamate dehydrogenase (NADP+): CF65_00221.
L-Lysine <=> D-Lysine (R00460, EC 5.1.1.10). Catalysed by amino-acid racemase: CF65_01171.
(R)-2-Hydroxyglutarate <=> 2-Oxoglutarate (R13036, EC 1.1.-.-). Catalysed by (R)-2-hydroxyglutarate dehydrogenase: CF65_02459.
Glycine <=> L-Serine. 5,10-Methylenetetrahydrofolate + Glycine + H2O <=> Tetrahydrofolate + L-Serine (R00945, EC 2.1.2.1). Catalysed by glycine hydroxymethyltransferase: CF65_02810.
Hydroxypyruvate <=> D-Glycerate. D-Glycerate + NAD+ <=> Hydroxypyruvate + NADH + H+ (R01388, EC 1.1.1.29). Catalysed by glycerate dehydrogenase: CF65_01614.
D-Glycerate <=> 2-Phospho-D-glycerate. D-Glycerate + ATP <=> 2-Phospho-D-glycerate + ADP (R08572, EC 2.7.1.165). Catalysed by glycerate 2-kinase: CF65_00142.
2-Phospho-D-glycerate <=> Phosphoenolpyruvate. 2-Phospho-D-glycerate <=> Phosphoenolpyruvate + H2O (R00658, EC 4.2.1.11). Catalysed by enolase 1/2/3: CF65_01020.
CO2 <=> Formate. CO2 + Hydrogen <=> Formate (R12754, EC 1.17.98.5). Catalysed by formate dehydrogenase (hydrogenase) / hydrogen-dependent carbon dioxide reductase: CF65_02698, CF65_02699.
10-Formyltetrahydrofolate <=> 5,10-Methenyltetrahydrofolate. 5,10-Methenyltetrahydrofolate + H2O <=> 10-Formyltetrahydrofolate + H+ (R01655, EC 3.5.4.9). Catalysed by methylenetetrahydrofolate dehydrogenase (NADP+) / methenyltetrahydrofolate cyclohydrolase: CF65_01286.
5,10-Methenyltetrahydrofolate <=> 5,10-Methylenetetrahydrofolate. 5,10-Methylenetetrahydrofolate + NADP+ <=> 5,10-Methenyltetrahydrofolate + NADPH (R01220, EC 1.5.1.5). Catalysed by methylenetetrahydrofolate dehydrogenase (NADP+) / methenyltetrahydrofolate cyclohydrolase: CF65_01286.
5,10-Methylenetetrahydrofolate <=> 5-Methyltetrahydrofolate. 5-Methyltetrahydrofolate + NAD+ <=> 5,10-Methylenetetrahydrofolate + NADH + H+ (R07168, EC 1.5.1.54). Catalysed by methylenetetrahydrofolate reductase (NADH): CF65_01774.
(2R)-3-Sulfolactate <=> 3-Sulfopyruvate. (2R)-3-Sulfolactate + NAD+ <=> 3-Sulfopyruvate + NADH + H+ (R07136, EC 1.1.1.37). Catalysed by malate dehydrogenase: CF65_01801.
L-Aspartate <=> 4-Phospho-L-aspartate. ATP + L-Aspartate <=> ADP + 4-Phospho-L-aspartate (R00480, EC 2.7.2.4). Catalysed by bifunctional aspartokinase / homoserine dehydrogenase 1: CF65_02357.
4-Phospho-L-aspartate <=> L-Aspartate 4-semialdehyde. L-Aspartate 4-semialdehyde + Orthophosphate + NADP+ <=> 4-Phospho-L-aspartate + NADPH + H+ (R02291, EC 1.2.1.11). Catalysed by aspartate-semialdehyde dehydrogenase: CF65_01215.
D-Galacturonate <=> D-Tagaturonate (R01983, EC 5.3.1.12). Catalysed by glucuronate isomerase: CF65_02382.
3-Oxopropanoate <=> Acetyl-CoA. 3-Oxopropanoate + CoA + NAD+ <=> Acetyl-CoA + CO2 + NADH + H+ (R00705, EC 1.2.1.18, 1.2.1.27). Catalysed by malonate-semialdehyde dehydrogenase (acetylating) / methylmalonate-semialdehyde dehydrogenase: CF65_02790.
3-Oxopropanoate <=> Acetyl-CoA. 3-Oxopropanoate + CoA + NADP+ <=> Acetyl-CoA + CO2 + NADPH + H+ (R00706, EC 1.2.1.18). Catalysed by malonate-semialdehyde dehydrogenase (acetylating) / methylmalonate-semialdehyde dehydrogenase: CF65_02790.
D-Fructose 6-phosphate <=> D-Fructose 1,6-bisphosphate. ATP + D-Fructose 6-phosphate <=> ADP + D-Fructose 1,6-bisphosphate (R00756, EC 2.7.1.11). Catalysed by 6-phosphofructokinase 1: CF65_02993.
Oxaloacetate <=> Phosphoenolpyruvate. ATP + Oxaloacetate <=> ADP + Phosphoenolpyruvate + CO2 (R00341, EC 4.1.1.49). Catalysed by phosphoenolpyruvate carboxykinase (ATP): CF65_00964.
(S)-Malate <=> Pyruvate + CO2. (S)-Malate + NADP+ <=> Pyruvate + CO2 + NADPH + H+ (R00216, EC 1.1.1.40). Catalysed by malate dehydrogenase (oxaloacetate-decarboxylating)(NADP+): CF65_00066.
Nitrite <=> Nitrate. Nitrite + Acceptor + H2O <=> Nitrate + Reduced acceptor (R00798, EC 1.7.99.-). Catalysed by nitrate reductase (cytochrome): CF65_00552.
Nitrite <=> Ammonia. Ammonia + 2 H2O + 6 Ferricytochrome c <=> Nitrite + 6 Ferrocytochrome c + 6 H+ (R05712, EC 1.7.2.2). Catalysed by nitrite reductase (cytochrome c-552): CF65_00047.
Glycolate <=> Glyoxylate. Glycolate + NAD+ <=> Glyoxylate + NADH + H+ (R00717, EC 1.1.1.29). Catalysed by glycerate dehydrogenase: CF65_01614.
Pyruvate <=> Phosphoenolpyruvate. ATP + Pyruvate <=> ADP + Phosphoenolpyruvate (R00200, EC 2.7.1.40). Catalysed by pyruvate kinase: CF65_02214.
Pyruvate <=> Acetyl-CoA. Pyruvate + CoA + NAD+ <=> Acetyl-CoA + CO2 + NADH + H+ (R00209, EC 1.2.1.104). Catalysed by pyruvate dehydrogenase E1 component: CF65_01985; dihydrolipoyl dehydrogenase: CF65_01988; pyruvate dehydrogenase E2 component (dihydrolipoyllysine-residue acetyltransferase): CF65_01986.
Pyruvate <=> Acetyl-CoA. Acetyl-CoA + Formate <=> CoA + Pyruvate (R00212, EC 2.3.1.54). Catalysed by formate C-acetyltransferase: CF65_02983.
2-Oxoglutarate <=> Succinyl-CoA. 2-Oxoglutarate + CoA + NAD+ <=> Succinyl-CoA + CO2 + NADH + H+ (R08549, EC 1.2.1.105). Catalysed by 2-oxoglutarate dehydrogenase E1 component: CF65_02706; dihydrolipoyl dehydrogenase: CF65_01988; 2-oxoglutarate dehydrogenase E2 component (dihydrolipoamide succinyltransferase): CF65_02704.
L-Glutamate <=> L-Glutamyl-tRNA(Glu). tRNA(Glu) + L-Glutamate + ATP <=> L-Glutamyl-tRNA(Glu) + Diphosphate + AMP (R05578, EC 6.1.1.17). Catalysed by glutamyl-tRNA synthetase: CF65_00214.
L-Glutamyl-tRNA(Glu) <=> (S)-4-Amino-5-oxopentanoate. L-Glutamyl-tRNA(Glu) + NADPH + H+ <=> (S)-4-Amino-5-oxopentanoate + tRNA(Glu) + NADP+ (R04109, EC 1.2.1.70). Catalysed by glutamyl-tRNA reductase: CF65_01879.
(S)-4-Amino-5-oxopentanoate <=> 5-Aminolevulinate. 5-Aminolevulinate <=> (S)-4-Amino-5-oxopentanoate (R02272, EC 5.4.3.8). Catalysed by glutamate-1-semialdehyde 2,1-aminomutase: CF65_02425.
5-Aminolevulinate <=> Porphobilinogen. 2 5-Aminolevulinate <=> Porphobilinogen + 2 H2O (R00036, EC 4.2.1.24). Catalysed by porphobilinogen synthase: CF65_01151.
Porphobilinogen <=> Hydroxymethylbilane. 4 Porphobilinogen + H2O <=> Hydroxymethylbilane + 4 Ammonia (R00084, EC 2.5.1.61). Catalysed by hydroxymethylbilane synthase: CF65_00957.
Hydroxymethylbilane <=> Uroporphyrinogen III. Hydroxymethylbilane <=> Uroporphyrinogen III + H2O (R03165, EC 4.2.1.75). Catalysed by uroporphyrinogen-III synthase: CF65_00954.
Uroporphyrinogen III <=> Precorrin 2. 2 S-Adenosyl-L-methionine + Uroporphyrinogen III <=> 2 S-Adenosyl-L-homocysteine + Precorrin 2 (R03194, EC 2.1.1.107). Catalysed by uroporphyrin-III C-methyltransferase: CF65_00953.
3-Phospho-D-glycerate <=> 3-Phosphonooxypyruvate. 3-Phospho-D-glycerate + NAD+ <=> 3-Phosphonooxypyruvate + NADH + H+ (R01513, EC 1.1.1.95). Catalysed by D-3-phosphoglycerate dehydrogenase / 2-oxoglutarate reductase: CF65_02375.
Glycerone phosphate <=> Methylglyoxal. Glycerone phosphate <=> Methylglyoxal + Orthophosphate (R01016, EC 4.2.3.3). Catalysed by methylglyoxal synthase: CF65_02556.
D-Ribose 5-phosphate <=> 5-Phospho-alpha-D-ribose 1-diphosphate. ATP + D-Ribose 5-phosphate <=> AMP + 5-Phospho-alpha-D-ribose 1-diphosphate (R01049, EC 2.7.6.1). Catalysed by ribose-phosphate pyrophosphokinase: CF65_02747.
Glutaconyl-1-CoA <=> Crotonoyl-CoA. Glutaconyl-1-CoA <=> Crotonoyl-CoA + CO2 (R03028, EC 1.3.8.6, 7.2.4.5). Catalysed by carboxybiotin decarboxylase: CF65_02196.
L-Serine <=> O-Acetyl-L-serine. L-Serine + Acetyl-CoA <=> O-Acetyl-L-serine + CoA (R00586, EC 2.3.1.30). Catalysed by serine O-acetyltransferase: CF65_01502.
Hydrogen sulfide + O-Acetyl-L-serine <=> Acetate + L-Cysteine. O-Acetyl-L-serine + Hydrogen sulfide <=> L-Cysteine + Acetate (R00897, EC 2.5.1.47). Catalysed by cysteine synthase: CF65_02412.
L-Serine <=> 5,10-Methylenetetrahydromethanopterin. L-Serine + 5,6,7,8-Tetrahydromethanopterin <=> 5,10-Methylenetetrahydromethanopterin + Glycine + H2O (R09099, EC 2.1.2.1). Catalysed by glycine hydroxymethyltransferase: CF65_02810.
2-Phospho-D-glycerate <=> 3-Phospho-D-glycerate (R01518, EC 5.4.2.11). Catalysed by 2,3-bisphosphoglycerate-dependent phosphoglycerate mutase: CF65_00453.
alpha-D-Glucose 6-phosphate <=> beta-D-Fructose 6-phosphate (R02740, EC 5.3.1.9). Catalysed by glucose-6-phosphate isomerase: CF65_01624.
Formate <=> CO2. Formate + NAD+ <=> H+ + CO2 + NADH (R00519, EC 1.17.1.9). Catalysed by formate dehydrogenase major subunit: CF65_02675, CF65_02676; formate dehydrogenase iron-sulfur subunit: CF65_02677; formate dehydrogenase subunit gamma: CF65_02678.
S-(Hydroxymethyl)glutathione <=> S-Formylglutathione. S-(Hydroxymethyl)glutathione + NAD+ <=> S-Formylglutathione + NADH + H+ (R06983, EC 1.1.1.284). Catalysed by S-(hydroxymethyl)glutathione dehydrogenase / alcohol dehydrogenase: CF65_01114.
S-Formylglutathione <=> Formate. S-Formylglutathione + H2O <=> Formate + Glutathione (R00527, EC 3.1.2.12). Catalysed by S-formylglutathione hydrolase: CF65_01115.
D-Gluconic acid <=> 6-Phospho-D-gluconate. ATP + D-Gluconic acid <=> ADP + 6-Phospho-D-gluconate (R01737, EC 2.7.1.12). Catalysed by gluconokinase: CF65_02671.
L-Aspartate 4-semialdehyde <=> (2S,4S)-4-Hydroxy-2,3,4,5-tetrahydrodipicolinate. L-Aspartate 4-semialdehyde + Pyruvate <=> (2S,4S)-4-Hydroxy-2,3,4,5-tetrahydrodipicolinate + H2O (R10147, EC 4.3.3.7). Catalysed by 4-hydroxy-tetrahydrodipicolinate synthase: CF65_02349.
5-Hydroxyisourate <=> 5-Hydroxy-2-oxo-4-ureido-2,5-dihydro-1H-imidazole-5-carboxylate. 5-Hydroxyisourate + H2O <=> 5-Hydroxy-2-oxo-4-ureido-2,5-dihydro-1H-imidazole-5-carboxylate (R06601, EC 3.5.2.17). Catalysed by 5-hydroxyisourate hydrolase: CF65_01894.
Ammonia <=> L-Glutamine. ATP + L-Glutamate + Ammonia <=> ADP + Orthophosphate + L-Glutamine (R00253, EC 6.3.1.2). Catalysed by glutamine synthetase: CF65_02343.
Dimethyl sulfide <=> Dimethyl sulfoxide. Dimethyl sulfide + Menaquinone + H2O <=> Dimethyl sulfoxide + Menaquinol (R09501, EC 1.8.5.3). Catalysed by anaerobic dimethyl sulfoxide reductase subunit A: CF65_01137; anaerobic dimethyl sulfoxide reductase subunit B: CF65_01138; anaerobic dimethyl sulfoxide reductase subunit C: CF65_01140.
3'-Phosphoadenylyl sulfate <=> Adenylyl sulfate. 3'-Phosphoadenylyl sulfate + H2O <=> Adenylyl sulfate + Orthophosphate (R00508, EC 3.1.3.7). Catalysed by 3'(2'), 5'-bisphosphate nucleotidase: CF65_01166.
O-Succinyl-L-homoserine + Hydrogen sulfide <=> L-Homocysteine + Succinate (R01288, EC 2.5.1.48). Catalysed by cystathionine gamma-synthase: CF65_02917.
Thiosulfate <=> Sulfite. Thiosulfate + Cyanide ion <=> Sulfite + Thiocyanate (R01931, EC 2.8.1.1). Catalysed by thiosulfate sulfurtransferase: CF65_00581.
Carbamoyl phosphate <=> Ammonia + CO2. ATP + Ammonia + HCO3- <=> ADP + Carbamoyl phosphate + H2O (R00150, EC 2.7.2.2). Catalysed by carbamate kinase: CF65_00380.
D-Glucose 1-phosphate <=> UDP-glucose. UTP + D-Glucose 1-phosphate <=> Diphosphate + UDP-glucose (R00289, EC 2.7.7.9). Catalysed by UTP--glucose-1-phosphate uridylyltransferase: CF65_01014.
UDP-glucose <=> UDP-glucuronate. UDP-glucose + H2O + 2 NAD+ <=> UDP-glucuronate + 2 NADH + 2 H+ (R00286, EC 1.1.1.22). Catalysed by UDPglucose 6-dehydrogenase: CF65_00146.
O-Phospho-L-serine <=> L-Serine. O-Phospho-L-serine + H2O <=> L-Serine + Orthophosphate (R00582, EC 3.1.3.3). Catalysed by phosphoserine phosphatase: CF65_02939.
(R)-Lactate <=> Pyruvate. (R)-Lactate + NAD+ <=> Pyruvate + NADH + H+ (R00704, EC 1.1.1.28). Catalysed by D-lactate dehydrogenase: CF65_02916.
Ethanol <=> Acetaldehyde. Ethanol + NAD+ <=> Acetaldehyde + NADH + H+ (R00754, EC 1.1.1.1). Catalysed by S-(hydroxymethyl)glutathione dehydrogenase / alcohol dehydrogenase: CF65_01114; acetaldehyde dehydrogenase / alcohol dehydrogenase: CF65_02784.
D-Fructose 1-phosphate <=> Glycerone phosphate. D-Fructose 1-phosphate <=> Glycerone phosphate + D-Glyceraldehyde (R02568, EC 4.1.2.13). Catalysed by fructose-bisphosphate aldolase, class II: CF65_01436.
alpha-D-Glucose <=> beta-D-Glucose (R01602, EC 5.1.3.3). Catalysed by aldose 1-epimerase: CF65_00744.
Butanal <=> Butanoyl-CoA. Butanal + CoA + NAD+ <=> Butanoyl-CoA + NADH + H+ (R01172, EC 1.2.1.10). Catalysed by acetaldehyde dehydrogenase / alcohol dehydrogenase: CF65_02784.
myo-Inositol <=> 2,4,6/3,5-Pentahydroxycyclohexanone. myo-Inositol + NAD+ <=> 2,4,6/3,5-Pentahydroxycyclohexanone + NADH + H+ (R01183, EC 1.1.1.18). Catalysed by myo-inositol 2-dehydrogenase / D-chiro-inositol 1-dehydrogenase: CF65_02802.
2,4,6/3,5-Pentahydroxycyclohexanone <=> 3D-3,5/4-Trihydroxycyclohexane-1,2-dione. 2,4,6/3,5-Pentahydroxycyclohexanone <=> 3D-3,5/4-Trihydroxycyclohexane-1,2-dione + H2O (R02782, EC 4.2.1.44). Catalysed by inosose dehydratase: CF65_02801.
3D-3,5/4-Trihydroxycyclohexane-1,2-dione <=> 5-Deoxy-D-glucuronate. 3D-3,5/4-Trihydroxycyclohexane-1,2-dione + H2O <=> 5-Deoxy-D-glucuronate (R08603, EC 3.7.1.22). Catalysed by 3D-(3,5/4)-trihydroxycyclohexane-1,2-dione acylhydrolase (decyclizing): CF65_02800.
5-Deoxy-D-glucuronate <=> 2-Deoxy-5-keto-D-gluconic acid (R08503, EC 5.3.1.30). Catalysed by 5-deoxy-glucuronate isomerase: CF65_02794.
2-Deoxy-5-keto-D-gluconic acid <=> 2-Deoxy-5-keto-D-gluconic acid 6-phosphate. 2-Deoxy-5-keto-D-gluconic acid + ATP <=> 2-Deoxy-5-keto-D-gluconic acid 6-phosphate + ADP (R05661, EC 2.7.1.92). Catalysed by 5-dehydro-2-deoxygluconokinase: CF65_02797.
Benzoyl phosphate <=> Benzoate. Benzoyl phosphate + H2O <=> Benzoate + Orthophosphate (R01421, EC 3.6.1.7). Catalysed by acylphosphatase: CF65_02553.
D-Glucuronate <=> D-Fructuronate (R01482, EC 5.3.1.12). Catalysed by glucuronate isomerase: CF65_02382.
Pyridoxamine <=> Pyridoxal. Pyridoxamine + H2O + Oxygen <=> Pyridoxal + Ammonia + Hydrogen peroxide (R01710, EC 1.4.3.5). Catalysed by pyridoxamine 5'-phosphate oxidase: CF65_00499.
Pyridoxine <=> Pyridoxal. Pyridoxine + Oxygen <=> Pyridoxal + Hydrogen peroxide (R01711, EC 1.4.3.5). Catalysed by pyridoxamine 5'-phosphate oxidase: CF65_00499.
L-Homoserine <=> O-Phospho-L-homoserine. ATP + L-Homoserine <=> ADP + O-Phospho-L-homoserine (R01771, EC 2.7.1.39). Catalysed by homoserine kinase: CF65_02358.
O-Phospho-L-homoserine <=> L-Threonine. O-Phospho-L-homoserine + H2O <=> L-Threonine + Orthophosphate (R01466, EC 4.2.3.1). Catalysed by threonine synthase: CF65_02360.
L-Homoserine <=> L-Aspartate 4-semialdehyde. L-Homoserine + NAD+ <=> L-Aspartate 4-semialdehyde + NADH + H+ (R01773, EC 1.1.1.3). Catalysed by bifunctional aspartokinase / homoserine dehydrogenase 1: CF65_02357.
L-Homoserine <=> L-Aspartate 4-semialdehyde. L-Homoserine + NADP+ <=> L-Aspartate 4-semialdehyde + NADPH + H+ (R01775, EC 1.1.1.3). Catalysed by bifunctional aspartokinase / homoserine dehydrogenase 1: CF65_02357.
L-Homoserine <=> O-Succinyl-L-homoserine. Succinyl-CoA + L-Homoserine <=> CoA + O-Succinyl-L-homoserine (R01777, EC 2.3.1.46). Catalysed by homoserine O-acetyltransferase/O-succinyltransferase: CF65_02004.
Trimethylamine N-oxide <=> Trimethylamine. Trimethylamine + 2 Ferricytochrome c + H2O <=> Trimethylamine N-oxide + 2 Ferrocytochrome c + 2 H+ (R02560, EC 1.7.2.3). Catalysed by trimethylamine-N-oxide reductase (cytochrome c): CF65_02251.
N-Succinyl-LL-2,6-diaminoheptanedioate <=> LL-2,6-Diaminoheptanedioate. N-Succinyl-LL-2,6-diaminoheptanedioate + H2O <=> Succinate + LL-2,6-Diaminoheptanedioate (R02734, EC 3.5.1.18). Catalysed by succinyl-diaminopimelate desuccinylase: CF65_00820.
LL-2,6-Diaminoheptanedioate <=> meso-2,6-Diaminoheptanedioate (R02735, EC 5.1.1.7). Catalysed by diaminopimelate epimerase: CF65_01203.
meso-2,6-Diaminoheptanedioate <=> L-Lysine. meso-2,6-Diaminoheptanedioate <=> L-Lysine + CO2 (R00451, EC 4.1.1.20). Catalysed by diaminopimelate decarboxylase: CF65_00923.
D-Fructose <=> D-Fructose 1-phosphate. Protein N(pi)-phospho-L-histidine + D-Fructose <=> Protein histidine + D-Fructose 1-phosphate (R03232, EC 2.7.1.202). Catalysed by fructose PTS system EIIBC or EIIC component: CF65_00335.
O-Phospho-L-serine <=> 3-Phosphonooxypyruvate. O-Phospho-L-serine + 2-Oxoglutarate <=> 3-Phosphonooxypyruvate + L-Glutamate (R04173, EC 2.6.1.52). Catalysed by phosphoserine aminotransferase: CF65_02756.
2,3,4,5-Tetrahydrodipicolinate <=> (2S,4S)-4-Hydroxy-2,3,4,5-tetrahydrodipicolinate. 2,3,4,5-Tetrahydrodipicolinate + NAD+ + H2O <=> (2S,4S)-4-Hydroxy-2,3,4,5-tetrahydrodipicolinate + NADH + H+ (R04198, EC 1.17.1.8). Catalysed by 4-hydroxy-tetrahydrodipicolinate reductase: CF65_01631.
2,3,4,5-Tetrahydrodipicolinate <=> (2S,4S)-4-Hydroxy-2,3,4,5-tetrahydrodipicolinate. 2,3,4,5-Tetrahydrodipicolinate + NADP+ + H2O <=> (2S,4S)-4-Hydroxy-2,3,4,5-tetrahydrodipicolinate + NADPH + H+ (R04199, EC 1.17.1.8). Catalysed by 4-hydroxy-tetrahydrodipicolinate reductase: CF65_01631.
2,3,4,5-Tetrahydrodipicolinate <=> N-Succinyl-2-L-amino-6-oxoheptanedioate. Succinyl-CoA + 2,3,4,5-Tetrahydrodipicolinate + H2O <=> CoA + N-Succinyl-2-L-amino-6-oxoheptanedioate (R04365, EC 2.3.1.117). Catalysed by 2,3,4,5-tetrahydropyridine-2,6-dicarboxylate N-succinyltransferase: CF65_02000.
trans-3-Chloro-2-propene-1-ol <=> trans-3-Chloroallyl aldehyde. trans-3-Chloro-2-propene-1-ol + NAD+ <=> trans-3-Chloroallyl aldehyde + NADH + H+ (R05233, EC 1.1.1.1). Catalysed by S-(hydroxymethyl)glutathione dehydrogenase / alcohol dehydrogenase: CF65_01114; acetaldehyde dehydrogenase / alcohol dehydrogenase: CF65_02784.
cis-3-Chloro-2-propene-1-ol <=> cis-3-Chloroallyl aldehyde. cis-3-Chloro-2-propene-1-ol + NAD+ <=> cis-3-Chloroallyl aldehyde + NADH + H+ (R05234, EC 1.1.1.1). Catalysed by S-(hydroxymethyl)glutathione dehydrogenase / alcohol dehydrogenase: CF65_01114; acetaldehyde dehydrogenase / alcohol dehydrogenase: CF65_02784.
D-Mannonate <=> 2-Dehydro-3-deoxy-D-gluconate. D-Mannonate <=> 2-Dehydro-3-deoxy-D-gluconate + H2O (R05606, EC 4.2.1.8). Catalysed by mannonate dehydratase: CF65_02390.
1-Hydroxymethylnaphthalene <=> 1-Naphthaldehyde. 1-Hydroxymethylnaphthalene + NAD+ <=> 1-Naphthaldehyde + NADH + H+ (R06917, EC 1.1.1.1). Catalysed by S-(hydroxymethyl)glutathione dehydrogenase / alcohol dehydrogenase: CF65_01114; acetaldehyde dehydrogenase / alcohol dehydrogenase: CF65_02784.
(2-Naphthyl)methanol <=> 2-Naphthaldehyde. (2-Naphthyl)methanol + NAD+ <=> 2-Naphthaldehyde + NADH + H+ (R06927, EC 1.1.1.1). Catalysed by S-(hydroxymethyl)glutathione dehydrogenase / alcohol dehydrogenase: CF65_01114; acetaldehyde dehydrogenase / alcohol dehydrogenase: CF65_02784.
3-Hydroxy-5-oxohexanoate <=> 3-Hydroxy-5-oxohexanoyl-CoA. 3-Hydroxy-5-oxohexanoate + Acetyl-CoA <=> 3-Hydroxy-5-oxohexanoyl-CoA + Acetate (R07832, EC 2.8.3.8). Catalysed by acetate CoA/acetoacetate CoA-transferase alpha subunit: CF65_00372; acetate CoA/acetoacetate CoA-transferase beta subunit: CF65_00373.
1D-chiro-Inositol <=> 1-Keto-D-chiro-inositol. 1D-chiro-Inositol + NAD+ <=> 1-Keto-D-chiro-inositol + NADH + H+ (R09951, EC 1.1.1.369). Catalysed by myo-inositol 2-dehydrogenase / D-chiro-inositol 1-dehydrogenase: CF65_02802.

Other genes on the map:
CF65_00715: ferredoxin 2Fe-2S, putative [K04755]
CF65_02250: cytochrome c-type protein, putative [K07821]

Modules complete in this genome:
Pentose phosphate pathway (Pentose phosphate cycle) (M00004)
Pentose phosphate pathway, oxidative phase, glucose-6P => ribulose-5P (M00006)
Pentose phosphate pathway, non-oxidative phase, fructose-6P => ribose-5P (M00007)
Ascorbate degradation, ascorbate => D-xylulose-5P (M00550)
Phosphate acetyltransferase-acetate kinase pathway, acetyl-CoA => acetate (M00579)
